One subsystem of AGORA2 Cutibacterium acnes SK182, a genome-scale metabolic model of Cutibacterium acnes SK182, version 2.01: 4 reactions and 3 genes.

reaction | equation | compartment | EC | gene rule | PMID
Dimethylallyltranstransferase | Dimethylallyl diphosphate + Isopentenyl diphosphate => Geranyl diphosphate + Diphosphate | cytosol | 2.5.1.1 | HMPREF9205_RS09270 and unknown genes | -
Geranyltranstransferase | Geranyl diphosphate + Isopentenyl diphosphate => Farnesyl diphosphate + Diphosphate | cytosol | 2.5.1.10 | HMPREF9205_RS06225 or unknown genes and HMPREF9205_RS09270 and unknown gene) | -
Farnesyltranstransferase | Farnesyl diphosphate + Isopentenyl diphosphate => 2-trans,6-trans,10-trans-geranylgeranyl diphosphate(3-) + Diphosphate | cytosol | 2.5.1.29 | HMPREF9205_RS06225 or HMPREF9205_RS09270 | -
Squalene epoxidase (nad[c]) | H+ + NADH + O2 + squalene => (S)-2,3-epoxysqualene + H2O + NAD+ | cytosol | - | WP_002516078.1 | -

Genes: HMPREF9205_RS09270, HMPREF9205_RS06225, WP_002516078.1

Subsystem: Cholesterol metabolism